Organism: Mus musculus
Category: Metabolic
Propagated by homology from PW035413

## Reactions among these elements
1. Dihydroxyacetone phosphate + NADH => Glycerol 3-phosphate + NAD; enzyme: Glycerol-3-phosphate dehydrogenase [NAD(+)], cytoplasmic (Gpd1)
2. Eicosadienoyl-CoA + Glycerol 3-phosphate => Coenzyme A + LysoPA(20:2(11Z,14Z)/0:0); enzyme: Glycerol-3-phosphate acyltransferase (Gpam)
3. LysoPA(20:2(11Z,14Z)/0:0) + Tetradecanoyl-CoA  => Coenzyme A + PA(20:2(11Z,14Z)/14:0); enzyme: 1-Acyl-sn-glycerol-3-phosphate acyltransferase
4. PA(20:2(11Z,14Z)/14:0) + Water => DG(20:2(11Z,14Z)/14:0/0:0) + Phosphate; enzyme: Phosphatidate phosphatase
5. DG(20:2(11Z,14Z)/14:0/0:0) + Dihomo-γ-Linolenoyl-CoA => TG(20:2(11Z,14Z)/14:0/20:3(8Z,11Z,14Z)) + Coenzyme A; enzyme: Diacylglycerol O-acyltransferase

## Proteins
Glycerol-3-phosphate dehydrogenase [NAD(+)], cytoplasmic (Gpd1, P13707); Glycerol-3-phosphate dehydrogenase [NAD(+)], cytoplasmic (Gpd1, Q5DTS5); Glycerol-3-phosphate acyltransferase; 1-acyl-sn-glycerol-3-phosphate acyltransferase

## Genes in the diagram
Gpam, Agpat1, Lpin1, Dgat1

## Metabolites
Coenzyme A; DG(20:2(11Z,14Z)/14:0/0:0); Dihomo-γ-Linolenoyl-CoA; Dihydroxyacetone phosphate; Eicosadienoyl-CoA; Glycerol 3-phosphate; Hydrogen Ion; LysoPA(20:2(11Z,14Z)/0:0); NAD; NADH; PA(20:2(11Z,14Z)/14:0); Phosphate; Tetradecanoyl-CoA ; TG(20:2(11Z,14Z)/14:0/20:3(8Z,11Z,14Z)); Water

## Description
A triglyceride (TG, triacylglycerol, TAG, or triacylglyceride) is an ester derived from glycerol and three fatty acids. Triglycerides are the main constituents of body fat in humans and other animals, as well as vegetable fat. They are also present in the blood to enable the bidirectional transference of adipose fat and blood glucose from the liver, and are a major component of human skin oils. (Wikipedia) De novo biosynthesis of triglycerides is also known as the phosphatidic acid pathway, and it is mainly associated with the liver and adipose tissue. All membrane-localized enzymes are coloured dark green in the image. First, dihydroxyacetone phosphate (or glycerone phosphate) from glycolysis is used by the cytosolic enzyme glycerol-3-phosphate dehydrogenase [NAD(+)] to synthesize sn-glycerol 3-phosphate. Second, the mitochondrial outer membrane enzyme glycerol-3-phosphate acyltransferase esterifies an acyl-group to the sn-1 position of sn-glycerol 3-phosphate to form 1-acyl-sn-glycerol 3-phosphate (lysophosphatidic acid or LPA). The next three steps are localized to the endoplasmic reticulum membrane. The enzyme 1-acyl-sn-glycerol-3-phosphate acyltransferase converts LPA into phosphatidic acid (1,2-diacyl-sn-glycerol 3-phosphate) by esterifying an acyl-group to the sn-2 position of the glycerol backbone. Next, magnesium-dependent phosphatidate phosphatase catalyzes the conversion of phosphatidic acid into diacylglycerol. Last, the enzyme diacylglycerol O-acyltransferase synthesizes triacylglycerol from diacylglycerol and a fatty acyl-CoA.

Pathway: De Novo Triacylglycerol Biosynthesis TG(20:2(11Z,14Z)/14:0/20:3(8Z,11Z,14Z)) (PW142662)